A KEGG organism pathway
Organism: Mycoplasma mycoides subsp. mycoides SC PG1 (Prokaryotes > Bacteria > Mycoplasmatota > Mycoplasma)
Genes are placed on KEGG's reference pathway by orthology. The organism may not use every step.

[Reactions]
- Glycine => L-Serine. 5,10-Methylenetetrahydrofolate + Glycine + H2O <=> Tetrahydrofolate + L-Serine (R00945, EC 2.1.2.1). Catalysed by glycine hydroxymethyltransferase: glyA (MSC_0894).
- Glycine => Ammonia. Glycine + Tetrahydrofolate + NAD+ <=> 5,10-Methylenetetrahydrofolate + Ammonia + CO2 + NADH + H+ (R01221, EC 1.4.1.27). Catalysed by dihydrolipoyl dehydrogenase: pdhD (MSC_0268), pdhD (MSC_0544).

Name of this pathway: Glyoxylate and dicarboxylate metabolism - Mycoplasma mycoides subsp. mycoides SC PG1
KEGG pathway mmy00630
Class: Metabolism > Carbohydrate metabolism
